Cofactor and Prosthetic Group Biosynthesis in an organism or community that the file does not name (part 1 of 2)
Subsystem of 128 (SBRG/bigg_models), a genome-scale metabolic model of an organism or community that the file does not name. It holds 227 reactions and 190 genes.

1. Acyl-carrier protein synthase (ACPS1), EC 2.7.8.7
   apoprotein + CoA => H+ + acyl carrier protein + Adenosine 3',5'-bisphosphate  (cytosol)
   Genes: ECDH10B_3649 or acpS

2. 4-amino-4-deoxychorismate synthase (ADCS), EC 2.6.1.85
   chorismate + L-Glutamine => L-Glutamate + 4-amino-4-deoxychorismate  (cytosol)
   Genes: ECDH10B_3536 and pabB

3. 4-aminobenzoate synthase (ADCL), EC 4.1.3.38
   4-amino-4-deoxychorismate => Pyruvate + 4-Aminobenzoate + H+  (cytosol)
   Genes: ECDH10B_1168

4. Dihydropteroate synthase (DHPS2), EC 2.5.1.15
   4-Aminobenzoate + 6-hydroxymethyl-dihydropterin pyrophosphate => Dihydropteroate + Diphosphate  (cytosol)
   Genes: ECDH10B_3351

5. Dihydrofolate synthase (DHFS), EC 6.3.2.12, 6.3.2.17
   L-Glutamate + Dihydropteroate + ATP => ADP + H+ + 7,8-Dihydrofolate + Phosphate  (cytosol)
   Genes: ECDH10B_2477

6. Dihydrofolate reductase (DHFR), EC 1.5.1.3
   7,8-Dihydrofolate + NADPH + H+ <=> NADP+ + 5,6,7,8-Tetrahydrofolate  (cytosol)
   Genes: ECDH10B_1739 or ECDH10B_0049

7. 1-deoxy-D-xylulose 5-phosphate synthase (DXPS), EC 2.2.1.7
   H+ + Glyceraldehyde 3-phosphate + Pyruvate => 1-deoxy-D-xylulose 5-phosphate + CO2  (cytosol)
   Genes: ECDH10B_0376

8. 1-deoxy-D-xylulose reductoisomerase (DXPRIi), EC 1.1.1.267
   1-deoxy-D-xylulose 5-phosphate + NADPH + H+ => NADP+ + 2-C-methyl-D-erythritol 4-phosphate  (cytosol)
   Genes: ECDH10B_0153

9. 2-C-methyl-D-erythritol 4-phosphate cytidylyltransferase (MEPCT), EC 2.7.7.60
   H+ + 2-C-methyl-D-erythritol 4-phosphate + CTP => Diphosphate + 4-(cytidine 5'-diphospho)-2-C-methyl-D-erythritol  (cytosol)
   Genes: ECDH10B_2915

10. 4-(cytidine 5'-diphospho)-2-C-methyl-D-erythritol kinase (CDPMEK), EC 2.7.1.148
   4-(cytidine 5'-diphospho)-2-C-methyl-D-erythritol + ATP => ADP + H+ + 2-phospho-4-(cytidine 5'-diphospho)-2-C-methyl-D-erythritol  (cytosol)
   Genes: ECDH10B_1261

11. 2-C-methyl-D-erythritol 2,4-cyclodiphosphate synthase (MECDPS), EC 4.6.1.12
   2-phospho-4-(cytidine 5'-diphospho)-2-C-methyl-D-erythritol => CMP + 2-C-methyl-D-erythritol 2,4-cyclodiphosphate  (cytosol)
   Genes: ECDH10B_2914

12. 2C-methyl-D-erythritol 2,4 cyclodiphosphate dehydratase (MECDPDH5)
   2-C-methyl-D-erythritol 2,4-cyclodiphosphate + 2 Flavodoxin reduced + H+ => 2 flavodoxin semi oxidized + H2O + 1-hydroxy-2-methyl-2-(E)-butenyl 4-diphosphate  (cytosol)
   Genes: (ECDH10B_3069 and ECDH10B_2681) or (ECDH10B_0749 and ECDH10B_2681)

13. 1-hydroxy-2-methyl-2-(E)-butenyl 4-diphosphate reductase (dmpp) (DMPPS), EC 1.17.1.2
   H+ + NADH + 1-hydroxy-2-methyl-2-(E)-butenyl 4-diphosphate => NAD+ + Dimethylallyl diphosphate + H2O  (cytosol)
   Genes: ECDH10B_0030

14. Dimethylallyltranstransferase (DMATT), EC 2.5.1.1
   Dimethylallyl diphosphate + Isopentenyl diphosphate => Geranyl diphosphate + Diphosphate  (cytosol)
   Genes: ECDH10B_0377

15. Geranyltranstransferase (GRTT), EC 2.5.1.10
   Geranyl diphosphate + Isopentenyl diphosphate => Farnesyl diphosphate + Diphosphate  (cytosol)
   Genes: ECDH10B_0377

16. Heme O synthase (HEMEOS), EC 2.5.1.-
   Protoheme + Farnesyl diphosphate + H2O => Diphosphate + Heme O  (cytosol)
   Genes: ECDH10B_0384

17. Octaprenyl pyrophosphate synthase (OCTDPS), EC 2.5.1.90
   5 Isopentenyl diphosphate + Farnesyl diphosphate => 5 Diphosphate + all-trans-Octaprenyl diphosphate  (cytosol)
   Genes: ECDH10B_3361

18. 1,4-dihydroxy-2-naphthoate octaprenyltransferase (DHNAOT4), EC 2.5.1.74
   1,4-Dihydroxy-2-naphthoate + all-trans-Octaprenyl diphosphate + H+ => 2-Demethylmenaquinol 8 + Diphosphate + CO2  (cytosol)
   Genes: ECDH10B_4119

19. S-adenosylmethione:2-demthylmenaquinole methyltransferase (menaquinone 8) (AMMQLT8), EC 2.1.1.163
   2-Demethylmenaquinol 8 + S-Adenosyl-L-methionine => S-Adenosyl-L-homocysteine + Menaquinol 8 + H+  (cytosol)
   Genes: ECDH10B_4024

20. Hydroxybenzoate octaprenyltransferase (HBZOPT), EC 2.5.1.39
   all-trans-Octaprenyl diphosphate + 4-Hydroxybenzoate => Diphosphate + 3-Octaprenyl-4-hydroxybenzoate  (cytosol)
   Genes: ECDH10B_4229

21. Octaprenyl-hydroxybenzoate decarboxylase (OPHBDC), EC 4.1.1.98
   3-Octaprenyl-4-hydroxybenzoate + H+ => CO2 + 2-Octaprenylphenol  (cytosol)
   Genes: ECDH10B_4032 and ECDH10B_2473

22. 2-Octaprenylphenol hydroxylase (OPHHX)
   0.5 O2 + 2-Octaprenylphenol => 2-Octaprenyl-6-hydroxyphenol  (cytosol)
   Genes: ECDH10B_4026

23. 2-octaprenyl-6-hydroxyphenol methylase (OHPHM), EC 2.1.1.222
   2-Octaprenyl-6-hydroxyphenol + S-Adenosyl-L-methionine => 2-Octaprenyl-6-methoxyphenol + S-Adenosyl-L-homocysteine + H+  (cytosol)
   Genes: ECDH10B_2391

24. 2-octaprenyl-6-methoxyphenol hydroxylase (OMPHHX)
   2-Octaprenyl-6-methoxyphenol + 0.5 O2 => 2-Octaprenyl-6-methoxy-1,4-benzoquinol  (cytosol)
   Genes: ECDH10B_3081

25. 2-Octaprenyl-6-methoxy-benzoquinol methylase (OMBZLM), EC 2.1.1.201
   2-Octaprenyl-6-methoxy-1,4-benzoquinol + S-Adenosyl-L-methionine => 2-Octaprenyl-3-methyl-6-methoxy- 1,4-benzoquinol + S-Adenosyl-L-homocysteine + H+  (cytosol)
   Genes: ECDH10B_4024

26. 2-Octaprenyl-3-methyl-6-methoxy-1,4-benzoquinol hydroxylase (OMMBLHX)
   0.5 O2 + 2-Octaprenyl-3-methyl-6-methoxy- 1,4-benzoquinol => 2-Octaprenyl-3-methyl-5-hydroxy-6-methoxy-1,4-benzoquinol  (cytosol)
   Genes: ECDH10B_0731

27. 3-Dimethylubiquinonol 3-methyltransferase (DMQMT), EC 2.1.1.64
   2-Octaprenyl-3-methyl-5-hydroxy-6-methoxy-1,4-benzoquinol + S-Adenosyl-L-methionine => Ubiquinol-8 + H+ + S-Adenosyl-L-homocysteine  (cytosol)
   Genes: ECDH10B_2391

28. 2-Octaprenyl-3-methyl-6-methoxy-1,4-benzoquinol hydroxylase (anaerobic) (OMMBLHX3)
   NAD+ + 2 ATP + 3 H2O + 2-Octaprenyl-3-methyl-6-methoxy- 1,4-benzoquinol => 2 ADP + 2-Octaprenyl-3-methyl-5-hydroxy-6-methoxy-1,4-benzoquinol + 2 Phosphate + NADH + 3 H+  (cytosol)

29. 2-octaprenyl-6-methoxyphenol hydroxylase (anaerobic) (OMPHHX3)
   2-Octaprenyl-6-methoxyphenol + 3 H2O + 2 ATP + NAD+ => 2 ADP + 2 Phosphate + NADH + 2-Octaprenyl-6-methoxy-1,4-benzoquinol + 3 H+  (cytosol)

30. 2-Octaprenylphenol hydroxylase (anaerobic) (OPHHX3)
   3 H2O + NAD+ + 2-Octaprenylphenol + 2 ATP => 2 ADP + 2-Octaprenyl-6-hydroxyphenol + NADH + 2 Phosphate + 3 H+  (cytosol)

31. Undecaprenyl diphosphate synthase (UDCPDPS), EC 2.5.1, 2.5.1.31, 2.5.1.
   8 Isopentenyl diphosphate + Farnesyl diphosphate => Undecaprenyl diphosphate + 8 Diphosphate  (cytosol)
   Genes: ECDH10B_0154

32. Isopentenyl-diphosphate D-isomerase (IPDDI), EC 5.3.3.2
   Isopentenyl diphosphate <=> Dimethylallyl diphosphate  (cytosol)
   Genes: ECDH10B_3063

33. 1-hydroxy-2-methyl-2-(E)-butenyl 4-diphosphate reductase (ipdp) (IPDPS), EC 1.17.1.2
   NADH + 1-hydroxy-2-methyl-2-(E)-butenyl 4-diphosphate + H+ => H2O + NAD+ + Isopentenyl diphosphate  (cytosol)
   Genes: ECDH10B_0030

34. 2C-methyl-D-erythritol 2,4 cyclodiphosphate dehydratase (MECDPDH2)
   2-C-methyl-D-erythritol 2,4-cyclodiphosphate + NADH => NAD+ + 1-hydroxy-2-methyl-2-(E)-butenyl 4-diphosphate + H2O  (cytosol)
   Genes: ECDH10B_2681

35. Pyridoxine 5'-phosphate synthase (PDX5PS)
   NAD+ + 1-deoxy-D-xylulose 5-phosphate + O-Phospho-4-hydroxy-L-threonine => H+ + Phosphate + NADH + Pyridoxine 5'-phosphate + 2 H2O + CO2  (cytosol)
   Genes: ECDH10B_0053 and ECDH10B_2732

36. Pyridoxine 5'-phosphate oxidase (anaerboic (PDX5PO2)
   NAD+ + Pyridoxine 5'-phosphate => Pyridoxal 5'-phosphate + H+ + NADH  (cytosol)

37. D-alanine transaminase (ALATA_D2)
   D-Alanine + Pyridoxal 5'-phosphate => Pyruvate + Pyridoxamine 5'-phosphate  (cytosol)
   Genes: ECDH10B_2718 or ECDH10B_0940

38. Hypothetical enyme (HYPOE), EC 3.1.3.74
   H2O + Pyridoxamine 5'-phosphate => Pyridoxamine + Phosphate  (cytosol)

39. Pyridoxamine kinase (PYDAMK), EC 2.7.1.35
   Pyridoxamine + ATP => ADP + Pyridoxamine 5'-phosphate + H+  (cytosol)
   Genes: ECDH10B_2583

40. Pyridoxamine 5'-phosphate oxidase (PYAM5PO), EC 1.4.3.5
   Pyridoxamine 5'-phosphate + O2 + H2O => Ammonium + Hydrogen peroxide + Pyridoxal 5'-phosphate  (cytosol)
   Genes: ECDH10B_1772

41. Alanine transaminase (ALATA_L2)
   L-Alanine + Pyridoxal 5'-phosphate => Pyridoxamine 5'-phosphate + Pyruvate  (cytosol)
   Genes: ECDH10B_0940 or ECDH10B_2718

42. Pyridoxal 5-phosphate phosphatase (PYDXPP), EC 3.1.3.74
   Pyridoxal 5'-phosphate + H2O => Pyridoxal + Phosphate  (cytosol)
   Genes: ECDH10B_0402 or ECDH10B_4017 or ECDH10B_0834

43. Pyridoxal kinase (PYDXK), EC 2.7.1.35
   Pyridoxal + ATP => Pyridoxal 5'-phosphate + ADP + H+  (cytosol)
   Genes: ECDH10B_1770 or ECDH10B_2583

44. Pyridoxine 5'-phosphate oxidase (PDX5POi), EC 1.4.3.5
   Pyridoxine 5'-phosphate + O2 => Pyridoxal 5'-phosphate + Hydrogen peroxide  (cytosol)
   Genes: ECDH10B_1772

45. Pyridoxine 5-phosphate phosphatase (PDXPP), EC 3.1.3.74
   Pyridoxine 5'-phosphate + H2O => Phosphate + Pyridoxine  (cytosol)
   Genes: ECDH10B_0834

46. Pyridoxine kinase (PYDXNK), EC 2.7.1.35
   Pyridoxine + ATP => ADP + Pyridoxine 5'-phosphate + H+  (cytosol)
   Genes: ECDH10B_2583

47. Thiazole phosphate synthesis (THZPSN3)
   H+ + ATP + 1-deoxy-D-xylulose 5-phosphate + IscS with bound sulfur + NADPH + dehydroglycine => 4-Methyl-5-(2-phosphoethyl)-thiazole + NADP+ + Diphosphate + 2 H2O + IscS sulfur acceptor protein + CO2 + AMP  (cytosol)
   Genes: ECDH10B_2697 and ECDH10B_4181 and ECDH10B_4178 and ECDH10B_0379 and ECDH10B_4180

48. Thiamine-phosphate diphosphorylase (TMPPP), EC 2.5.1.3
   2-Methyl-4-amino-5-hydroxymethylpyrimidine diphosphate + H+ + 4-Methyl-5-(2-phosphoethyl)-thiazole => Diphosphate + Thiamin monophosphate  (cytosol)
   Genes: ECDH10B_4182

49. Thiamine-phosphate kinase (TMPK), EC 2.7.4.16
   ATP + Thiamin monophosphate => Thiamine diphosphate + ADP  (cytosol)
   Genes: ECDH10B_0373

50. Thiamin pyrophosphatase (TDP), EC 3.6.1, 3.6.1.-, 3.6.1.15
   H2O + Thiamine diphosphate => Phosphate + H+ + Thiamin monophosphate  (cytosol)
   Genes: ECDH10B_1206

51. ThDP adenylyl transferase (ThDPAT), EC 2.7.7
   ADP + H+ + Thiamine diphosphate => adenosine thiamine triphosphate + Phosphate  (cytosol)

52. ISC Cysteine desulfuration (ICYSDS)
   L-Cysteine + IscS sulfur acceptor protein => IscS with bound sulfur + L-Alanine  (cytosol)
   Genes: ECDH10B_2697

53. 8-amino-7-oxononanoate synthase (AOXSr2), EC 2.3.1.47
   L-Alanine + Pimeloyl-[acyl-carrier protein] => 8-Amino-7-oxononanoate + CO2 + acyl carrier protein  (cytosol)
   Genes: ECDH10B_0844

54. Adenosylmethionine-8-amino-7-oxononanoate transaminase (AMAOTr), EC 2.6.1.62
   8-Amino-7-oxononanoate + S-Adenosyl-L-methionine <=> S-Adenosyl-4-methylthio-2-oxobutanoate + 7,8-Diaminononanoate  (cytosol)
   Genes: ECDH10B_0842

55. Dethiobiotin synthase (DBTS), EC 6.3.3.3
   ATP + CO2 + 7,8-Diaminononanoate => ADP + Dethiobiotin + Phosphate + 3 H+  (cytosol)
   Genes: ECDH10B_0846

56. Biotin synthase (BTS5)
   [2Fe-2S] iron-sulfur cluster + Dethiobiotin + S-Adenosyl-L-methionine => Biotin + H+ + L-Methionine + 5'-Deoxyadenosine + [2Fe-1S] desulfurated iron-sulfur cluster  (cytosol)
   Genes: ECDH10B_0843

57. ISC [2Fe-2S] regeneration (I2FE2SR)
   IscU scaffold protein + IscS with bound sulfur + [2Fe-1S] desulfurated iron-sulfur cluster => IscS sulfur acceptor protein + IscU with bound [2Fe-2S] cluster + 4 H+  (cytosol)
   Genes: ECDH10B_2697 and ECDH10B_2696

58. ISC [2Fe-2S] Synthesis II (I2FE2SS2)
   2 Fe2+ + FADH2 + 2 IscS with bound sulfur + IscU with bound [2Fe-2S] cluster => 2 IscS sulfur acceptor protein + FAD + 6 H+ + IscU with two bound [2Fe-2S] clusters  (cytosol)
   Genes: ECDH10B_3998 and ECDH10B_2697 and ECDH10B_2696

59. ISC [4Fe-4S] Reduction (I4FE4SR)
   FADH2 + 2 H+ + IscU with two bound [2Fe-2S] clusters => FAD + IscU with bound [4Fe-4S] cluster  (cytosol)
   Genes: ECDH10B_2696

60. ISC [4Fe-4S] Transfer (I4FE4ST)
   4 H+ + IscU with bound [4Fe-4S] cluster => IscU scaffold protein + [4Fe-4S] iron-sulfur cluster  (cytosol)
   Genes: ECDH10B_2695 and ECDH10B_2696

61. Iron-sulfur cluster damage (peroxide, spontaneous) (FESD1s)
   2 [4Fe-4S] iron-sulfur cluster + Hydrogen peroxide + 2 H+ => 2 [3Fe-4S] damaged iron-sulfur cluster + 2 Fe3+ + 2 H2O  (cytosol)
   Genes: none (spontaneous)

62. Iron-sulfur cluster repair (FESR)
   [3Fe-4S] damaged iron-sulfur cluster + Fe2+ => [4Fe-4S] iron-sulfur cluster  (cytosol)
   Genes: ECDH10B_4404

63. Iron-sulfur cluster damage (nitrous oxide, spontaneous) (FESD2s)
   2 H+ + 2 [4Fe-4S] iron-sulfur cluster + 2 Nitric oxide => 2 [3Fe-4S] damaged iron-sulfur cluster + Nitrous oxide + H2O + 2 Fe3+  (cytosol)
   Genes: none (spontaneous)

64. Fe(III) reduction (FE3Ri)
   FADH2 + 2 Fe3+ => FAD + 2 Fe2+ + 2 H+  (cytosol)
   Genes: ECDH10B_4033

65. Ferrochelatase (FCLT), EC 4.99.1.1
   Fe2+ + Protoporphyrin => 2 H+ + Protoheme  (cytosol)
   Genes: ECDH10B_0431

66. ISC [2Fe-2S] Synthesis (I2FE2SS)
   2 Fe2+ + FADH2 + 2 IscS with bound sulfur + IscU scaffold protein => IscU with bound [2Fe-2S] cluster + FAD + 2 IscS sulfur acceptor protein + 6 H+  (cytosol)
   Genes: ECDH10B_3998 and ECDH10B_2697 and ECDH10B_2696

67. ISC [2Fe-2S] Transfer (I2FE2ST)
   4 H+ + IscU with bound [2Fe-2S] cluster => [2Fe-2S] iron-sulfur cluster + IscU scaffold protein  (cytosol)
   Genes: ECDH10B_2695 and ECDH10B_2696

68. SUF [2Fe-2S] Synthesis (S2FE2SS)
   SufBCD scaffold complex + ATP + 2 Fe2+ + 2 SufSE with bound sulfur + H2O + FADH2 => ADP + 7 H+ + 2 SufSE sulfur acceptor complex + FAD + Phosphate + SufBCD with bound [2Fe-2S] cluster  (cytosol)
   Genes: ECDH10B_3998 and ECDH10B_1817 and ECDH10B_1816 and ECDH10B_1815 and ECDH10B_1813 and ECDH10B_1814

69. SUF [2Fe-2S] Synthesis II (S2FE2SS2)
   2 Fe2+ + FADH2 + 2 SufSE with bound sulfur + SufBCD with bound [2Fe-2S] cluster + ATP + H2O => 7 H+ + ADP + FAD + Phosphate + 2 SufSE sulfur acceptor complex + SufBCD with two bound [2Fe-2S] clusters  (cytosol)
   Genes: ECDH10B_3998 and ECDH10B_1817 and ECDH10B_1816 and ECDH10B_1815 and ECDH10B_1813 and ECDH10B_1814

70. SUF [4Fe-4S] Reduction (S4FE4SR)
   FADH2 + 2 H+ + SufBCD with two bound [2Fe-2S] clusters => FAD + SufBCD with bound [4Fe-4S] cluster  (cytosol)
   Genes: ECDH10B_1817 and ECDH10B_1816 and ECDH10B_1815

71. SUF [4Fe-4S] Transfer (S4FE4ST)
   SufBCD with bound [4Fe-4S] cluster + 4 H+ => SufBCD scaffold complex + [4Fe-4S] iron-sulfur cluster  (cytosol)
   Genes: ECDH10B_1818 and ECDH10B_1817 and ECDH10B_1816 and ECDH10B_1815

72. Lipoate synthase (LIPOS)
   NAD+ + [4Fe-4S] iron-sulfur cluster + octanoate (protein bound) + H+ + 2 S-Adenosyl-L-methionine => 2 Fe2+ + [2Fe-2S] iron-sulfur cluster + NADH + lipoate (protein bound) + 2 5'-Deoxyadenosine + 2 L-Methionine  (cytosol)
   Genes: ECDH10B_0589 ECDH10B_0697

73. 5'-deoxyadenosine nuclosidase (5DOAN)
   H2O + 5'-Deoxyadenosine => Adenine + 5'-deoxyribose  (cytosol)
   Genes: ECDH10B_0139

74. Sirohydrochlorin ferrochelatase (SHCHF), EC 4.99.1.4
   Fe2+ + sirohydrochlorin => Siroheme + 3 H+  (cytosol)
   Genes: ECDH10B_3544

75. SUF [2Fe-2S] regeneration (S2FE2SR)
   SufBCD scaffold complex + [2Fe-1S] desulfurated iron-sulfur cluster + SufSE with bound sulfur + H2O + ATP => ADP + Phosphate + SufSE sulfur acceptor complex + SufBCD with bound [2Fe-2S] cluster + 5 H+  (cytosol)
   Genes: ECDH10B_1817 and ECDH10B_1816 and ECDH10B_1815 and ECDH10B_1813 and ECDH10B_1814

76. SUF [2Fe-2S] Transfer (S2FE2ST)
   SufBCD with bound [2Fe-2S] cluster + 4 H+ => [2Fe-2S] iron-sulfur cluster + SufBCD scaffold complex  (cytosol)
   Genes: ECDH10B_1818 and ECDH10B_1817 and ECDH10B_1816 and ECDH10B_1815

77. SUF Cysteine desulfuration (SCYSDS)
   L-Cysteine + SufSE sulfur acceptor complex => SufSE with bound sulfur + L-Alanine  (cytosol)
   Genes: ECDH10B_1813 and ECDH10B_1814

78. MoaD sulfuration (nadh, assumed) (MOADSUx)
   IscS with bound sulfur + MoaD Protein with bound AMP + NADH => MoaD Protein with thiocarboxylate + IscS sulfur acceptor protein + AMP + NAD+  (cytosol)
   Genes: ECDH10B_2697 and ECDH10B_0852

79. Molybdopterin synthase (MPTS)
   2 MoaD Protein with thiocarboxylate + cyclic pyranopterin monophosphate + Cu2+ => 2 MoaD Protein with carboxylate + 5 H+ + molybdopterin  (cytosol)
   Genes: ECDH10B_0852 and ECDH10B_0853

80. Molybdopterin synthase sulfurylase (MPTSS)
   MoaD Protein with carboxylate + ATP + H+ => Diphosphate + MoaD Protein with bound AMP  (cytosol)
   Genes: ECDH10B_0895

81. Molybdopterin adenylyltransferase (MPTAT), EC 2.7.7.75
   H+ + molybdopterin + ATP => Diphosphate + adenylated molybdopterin  (cytosol)
   Genes: ECDH10B_0009

82. Bis-molybdenum cofactor synthase (BMOCOS)
   molybdenum cofactor + adenylated molybdopterin => bis-molybdenum cofactor + Cu2+ + AMP  (cytosol)
   Genes: ECDH10B_0896

83. Bis-molybdopterin guanine dinucleotide synthase (single GDP) (BMOGDS1)
   GTP + bis-molybdenum cofactor + H+ => Diphosphate + bis-molybdopterin mono-guanine dinucleotide  (cytosol)
   Genes: ECDH10B_4046 or (ECDH10B_4046 and ECDH10B_4045)

84. Bis-molybdopterin guanine dinucleotide synthase (BMOGDS2)
   GTP + H+ + bis-molybdopterin mono-guanine dinucleotide => Diphosphate + bis-molybdopterin guanine dinucleotide  (cytosol)
   Genes: ECDH10B_4046 or (ECDH10B_4046 and ECDH10B_4045)

85. Tungsten bispterin cofactor synthase (BWCOS)
   adenylated molybdopterin + tungsten binding cofactor => tungsten bispterin cofactor + AMP + Cu2+  (cytosol)
   Genes: ECDH10B_0896

86. Tungsten bispterin guanine dinucleotide synthase (single GDP) (BWCOGDS1)
   GTP + H+ + tungsten bispterin cofactor => Diphosphate + tungsten bispterin cofactor mono-guanine dinucleotide  (cytosol)
   Genes: ECDH10B_4046 or (ECDH10B_4046 and ECDH10B_4045)

87. Tungsten bispterin guanine dinucleotide synthase (BWCOGDS2)
   GTP + tungsten bispterin cofactor mono-guanine dinucleotide + H+ => tungsten bispterin cofactor guanine dinucleotide + Diphosphate  (cytosol)
   Genes: ECDH10B_4046 or (ECDH10B_4046 and ECDH10B_4045)

88. Molybdenum cofactor synthase (MOCOS)
   adenylated molybdopterin + Molybdate + 2 H+ => molybdenum cofactor + Cu2+ + AMP + H2O  (cytosol)
   Genes: ECDH10B_0896

89. Molybdopterin cytidine dinucleotide synthase (MOCDS)
   H+ + CTP + molybdenum cofactor => Diphosphate + molybdopterin cytosine dinucleotide  (cytosol)
   Genes: ECDH10B_3052

90. Molybdopterin guanine dinucleotide synthase (MOGDS)
   GTP + H+ + molybdenum cofactor => Diphosphate + molybdopterin guanine dinucleotide  (cytosol)
   Genes: ECDH10B_4046 or (ECDH10B_4046 and ECDH10B_4045)

91. Tungsten pterin cofactor synthase (WCOS)
   2 H+ + adenylated molybdopterin + tungstate => AMP + Cu2+ + tungsten binding cofactor + H2O  (cytosol)
   Genes: ECDH10B_0896

92. Thiazole phosphate synthesis (THZPSN)
   L-Cysteine + L-Tyrosine + 1-deoxy-D-xylulose 5-phosphate + ATP => 4-Hydroxy-benzyl-alcohol + Diphosphate + L-Alanine + AMP + H+ + CO2 + H2O + 4-Methyl-5-(2-phosphoethyl)-thiazole  (cytosol)
   Genes: ECDH10B_2697 and ECDH10B_4181 and (ECDH10B_4178 and ECDH10B_4179) and ECDH10B_0379 and ECDH10B_4180

93. Gamma-glutamylcysteine synthetase (GLUCYS), EC 6.3.2.2
   L-Cysteine + L-Glutamate + ATP => ADP + Phosphate + H+ + gamma-L-Glutamyl-L-cysteine  (cytosol)
   Genes: ECDH10B_2856

94. Glutathione synthetase (GTHS), EC 6.3.2.3
   Glycine + ATP + gamma-L-Glutamyl-L-cysteine => ADP + H+ + Phosphate + Reduced glutathione  (cytosol)
   Genes: ECDH10B_3122

95. Formaldehyde glutathione ligase (spontaneous) (FALGTHLs), EC 4.4.1.22
   Formaldehyde + Reduced glutathione <=> hydroxymethylglutathione  (cytosol)
   Genes: none (spontaneous)

96. Formaldehyde dehydrogenase (FALDH2), EC 1.1.1, 1.1.1.284
   NAD+ + hydroxymethylglutathione <=> S-Formylglutathione + NADH + H+  (cytosol)
   Genes: ECDH10B_0311

97. S-Formylglutathione hydralase (SFGTHi), EC 3.1.2.12
   S-Formylglutathione + H2O => Formate + Reduced glutathione + H+  (cytosol)
   Genes: ECDH10B_2311 or ECDH10B_0310

98. Glutathione oxidoreductase (GTHOr), EC 1.8.1.7
   NADPH + H+ + Oxidized glutathione <=> NADP+ + 2 Reduced glutathione  (cytosol)
   Genes: ECDH10B_3676

99. Glutamyl-tRNA synthetase (GLUTRS), EC 6.1.1, 6.1.1.17, 6.1.1.24
   tRNA (Glu) + L-Glutamate + ATP => L-Glutamyl-tRNA(Glu) + Diphosphate + AMP  (cytosol)
   Genes: ECDH10B_2564

100. Glutamyl-tRNA reductase (GLUTRR), EC 1.2.1.70
   L-Glutamyl-tRNA(Glu) + NADPH + H+ => NADP+ + L-Glutamate 1-semialdehyde + tRNA (Glu)  (cytosol)
   Genes: ECDH10B_1263

101. Glutamate-1-semialdehyde aminotransferase (G1SAT), EC 5.4.3.8
   L-Glutamate 1-semialdehyde <=> 5-Amino-4-oxopentanoate  (cytosol)
   Genes: ECDH10B_0134

102. Porphobilinogen synthase (PPBNGS), EC 4.2.1.24
   2 5-Amino-4-oxopentanoate => Porphobilinogen + H+ + 2 H2O  (cytosol)
   Genes: ECDH10B_0325

103. Hydroxymethylbilane synthase (HMBS), EC 2.5.1.61, 4.3.1.8
   H2O + 4 Porphobilinogen => 4 Ammonium + Hydroxymethylbilane  (cytosol)
   Genes: ECDH10B_3996

104. Uroporphyrinogen-III synthase (UPP3S), EC 4.2.1.75
   Hydroxymethylbilane => Uroporphyrinogen III + H2O  (cytosol)
   Genes: ECDH10B_3995

105. Uroporphyrinogen methyltransferase (UPP3MT), EC 2.1.1.107
   2 S-Adenosyl-L-methionine + Uroporphyrinogen III => H+ + dihydrosirohydrochlorin + 2 S-Adenosyl-L-homocysteine  (cytosol)
   Genes: hemX or ECDH10B_3544

106. Sirohydrochlorin dehydrogenase (NAD) (SHCHD2), EC 1.3.1.76
   NAD+ + dihydrosirohydrochlorin => sirohydrochlorin + NADH + H+  (cytosol)
   Genes: ECDH10B_3544

107. Sirohydrochlorin cobaltochelatase (DSCLCOCH), EC 4.99.1.3
   dihydrosirohydrochlorin + Co2+ => Cobalt-precorrin-2 + 2 H+  (cytosol)
   Genes: ECDH10B_3544

108. Uroporphyrinogen decarboxylase (uroporphyrinogen III) (UPPDC1), EC 4.1.1.37
   Uroporphyrinogen III + 4 H+ => Coproporphyrinogen III + 4 CO2  (cytosol)
   Genes: ECDH10B_4186